Pathway: Metabolic pathways - Komagataeibacter oboediens (part 1 of 6)
KEGG pathway koi01100
Organism: Komagataeibacter oboediens (Prokaryotes > Bacteria > Alphaproteobacteria > Komagataeibacter)
Projected from a reference pathway through KEGG orthologs, so not all of it need apply to this organism.
Class: Pathway map

Fatty acid biosynthesis, elongation (module M00083, complete in this genome)
(1) Acetyl-[acyl-carrier protein] + Malonyl-[acyl-carrier protein] <=> Acetoacetyl-[acp]. Acetyl-[acyl-carrier protein] + Malonyl-[acyl-carrier protein] <=> Acetoacetyl-[acp] + CO2 + Acyl-carrier protein (R04355, EC 2.3.1.179). Catalysed by 3-oxoacyl-[acyl-carrier-protein] synthase II: fabF (LV478_10455).
(2) Acetoacetyl-[acp] <=> (3R)-3-Hydroxybutanoyl-[acyl-carrier protein]. (3R)-3-Hydroxybutanoyl-[acyl-carrier protein] + NADP+ <=> Acetoacetyl-[acp] + NADPH + H+ (R04533, EC 1.1.1.100). Catalysed by 3-oxoacyl-[acyl-carrier protein] reductase: LV478_02560, fabG (LV478_10445), LV478_12545, LV478_15695.
(3) (3R)-3-Hydroxybutanoyl-[acyl-carrier protein] <=> But-2-enoyl-[acyl-carrier protein]. (3R)-3-Hydroxybutanoyl-[acyl-carrier protein] <=> But-2-enoyl-[acyl-carrier protein] + H2O (R04428, EC 4.2.1.59). Catalysed by 3-hydroxyacyl-[acyl-carrier-protein] dehydratase: fabZ (LV478_08575).
(4) But-2-enoyl-[acyl-carrier protein] <=> Butyryl-[acp]. Butyryl-[acp] + NAD+ <=> But-2-enoyl-[acyl-carrier protein] + NADH + H+ (R04429, EC 1.3.1.9). Catalysed by enoyl-[acyl-carrier protein] reductase I: fabI (LV478_15875); enoyl-[acyl-carrier protein] reductase II: LV478_16090. Alternatively: Butyryl-[acp] + NADP+ <=> But-2-enoyl-[acyl-carrier protein] + NADPH + H+ (R04430, EC 1.3.1.10). Catalysed by enoyl-[acyl-carrier protein] reductase I: fabI.
(5) Butyryl-[acp] + Malonyl-[acyl-carrier protein] <=> 3-Oxohexanoyl-[acp]. Butyryl-[acp] + Malonyl-[acyl-carrier protein] <=> 3-Oxohexanoyl-[acp] + CO2 + Acyl-carrier protein (R04952, EC 2.3.1.179). Catalysed by 3-oxoacyl-[acyl-carrier-protein] synthase II: fabF.
(6) 3-Oxohexanoyl-[acp] <=> (3R)-3-Hydroxyhexanoyl-[acyl-carrier protein]. (3R)-3-Hydroxyhexanoyl-[acyl-carrier protein] + NADP+ <=> 3-Oxohexanoyl-[acp] + NADPH + H+ (R04953, EC 1.1.1.100). Catalysed by 3-oxoacyl-[acyl-carrier protein] reductase: LV478_02560, fabG, LV478_12545, LV478_15695.
(7) (3R)-3-Hydroxyhexanoyl-[acyl-carrier protein] <=> trans-Hex-2-enoyl-[acp]. (3R)-3-Hydroxyhexanoyl-[acyl-carrier protein] <=> trans-Hex-2-enoyl-[acp] + H2O (R04954, EC 4.2.1.59). Catalysed by 3-hydroxyacyl-[acyl-carrier-protein] dehydratase: fabZ.
(8) trans-Hex-2-enoyl-[acp] <=> Hexanoyl-[acp]. Hexanoyl-[acp] + NAD+ <=> trans-Hex-2-enoyl-[acp] + NADH + H+ (R04955, EC 1.3.1.9). Catalysed by enoyl-[acyl-carrier protein] reductase I: fabI; enoyl-[acyl-carrier protein] reductase II: LV478_16090. Alternatively: Hexanoyl-[acp] + NADP+ <=> trans-Hex-2-enoyl-[acp] + NADPH + H+ (R04956, EC 1.3.1.10). Catalysed by enoyl-[acyl-carrier protein] reductase I: fabI.
(9) Hexanoyl-[acp] + Malonyl-[acyl-carrier protein] <=> 3-Oxooctanoyl-[acp]. Hexanoyl-[acp] + Malonyl-[acyl-carrier protein] <=> 3-Oxooctanoyl-[acp] + CO2 + Acyl-carrier protein (R04957, EC 2.3.1.179). Catalysed by 3-oxoacyl-[acyl-carrier-protein] synthase II: fabF.
(10) 3-Oxooctanoyl-[acp] <=> (3R)-3-Hydroxyoctanoyl-[acyl-carrier protein]. (3R)-3-Hydroxyoctanoyl-[acyl-carrier protein] + NADP+ <=> 3-Oxooctanoyl-[acp] + NADPH + H+ (R04536, EC 1.1.1.100). Catalysed by 3-oxoacyl-[acyl-carrier protein] reductase: LV478_02560, fabG, LV478_12545, LV478_15695.
(11) (3R)-3-Hydroxyoctanoyl-[acyl-carrier protein] <=> trans-Oct-2-enoyl-[acp]. (3R)-3-Hydroxyoctanoyl-[acyl-carrier protein] <=> trans-Oct-2-enoyl-[acp] + H2O (R04537, EC 4.2.1.59). Catalysed by 3-hydroxyacyl-[acyl-carrier-protein] dehydratase: fabZ.
(12) trans-Oct-2-enoyl-[acp] <=> Octanoyl-[acp]. Octanoyl-[acp] + NAD+ <=> trans-Oct-2-enoyl-[acp] + NADH + H+ (R04958, EC 1.3.1.9). Catalysed by enoyl-[acyl-carrier protein] reductase I: fabI; enoyl-[acyl-carrier protein] reductase II: LV478_16090. Alternatively: Octanoyl-[acp] + NADP+ <=> trans-Oct-2-enoyl-[acp] + NADPH + H+ (R04959, EC 1.3.1.10). Catalysed by enoyl-[acyl-carrier protein] reductase I: fabI.
(13) Octanoyl-[acp] + Malonyl-[acyl-carrier protein] <=> 3-Oxodecanoyl-[acp]. Octanoyl-[acp] + Malonyl-[acyl-carrier protein] <=> 3-Oxodecanoyl-[acp] + CO2 + Acyl-carrier protein (R04960, EC 2.3.1.179). Catalysed by 3-oxoacyl-[acyl-carrier-protein] synthase II: fabF.
(14) 3-Oxodecanoyl-[acp] <=> (3R)-3-Hydroxydecanoyl-[acyl-carrier protein]. (3R)-3-Hydroxydecanoyl-[acyl-carrier protein] + NADP+ <=> 3-Oxodecanoyl-[acp] + NADPH (R04534, EC 1.1.1.100). Catalysed by 3-oxoacyl-[acyl-carrier protein] reductase: LV478_02560, fabG, LV478_12545, LV478_15695.
(15) (3R)-3-Hydroxydecanoyl-[acyl-carrier protein] <=> trans-Dec-2-enoyl-[acp]. (3R)-3-Hydroxydecanoyl-[acyl-carrier protein] <=> trans-Dec-2-enoyl-[acp] + H2O (R04535, EC 4.2.1.59). Catalysed by 3-hydroxyacyl-[acyl-carrier-protein] dehydratase: fabZ.
(16) trans-Dec-2-enoyl-[acp] <=> Decanoyl-[acp]. Decanoyl-[acp] + NAD+ <=> trans-Dec-2-enoyl-[acp] + NADH + H+ (R04961, EC 1.3.1.9). Catalysed by enoyl-[acyl-carrier protein] reductase I: fabI; enoyl-[acyl-carrier protein] reductase II: LV478_16090. Alternatively: Decanoyl-[acp] + NADP+ <=> trans-Dec-2-enoyl-[acp] + NADPH + H+ (R04962, EC 1.3.1.10). Catalysed by enoyl-[acyl-carrier protein] reductase I: fabI.
(17) Decanoyl-[acp] + Malonyl-[acyl-carrier protein] <=> 3-Oxododecanoyl-[acp]. Decanoyl-[acp] + Malonyl-[acyl-carrier protein] <=> 3-Oxododecanoyl-[acp] + CO2 + Acyl-carrier protein (R04963, EC 2.3.1.179). Catalysed by 3-oxoacyl-[acyl-carrier-protein] synthase II: fabF.
(18) 3-Oxododecanoyl-[acp] <=> (3R)-3-Hydroxydodecanoyl-[acyl-carrier protein]. (3R)-3-Hydroxydodecanoyl-[acyl-carrier protein] + NADP+ <=> 3-Oxododecanoyl-[acp] + NADPH + H+ (R04964, EC 1.1.1.100). Catalysed by 3-oxoacyl-[acyl-carrier protein] reductase: LV478_02560, fabG, LV478_12545, LV478_15695.
(19) (3R)-3-Hydroxydodecanoyl-[acyl-carrier protein] <=> trans-Dodec-2-enoyl-[acp]. (3R)-3-Hydroxydodecanoyl-[acyl-carrier protein] <=> trans-Dodec-2-enoyl-[acp] + H2O (R04965, EC 4.2.1.59). Catalysed by 3-hydroxyacyl-[acyl-carrier-protein] dehydratase: fabZ.
(20) trans-Dodec-2-enoyl-[acp] <=> Dodecanoyl-[acyl-carrier protein]. Dodecanoyl-[acyl-carrier protein] + NAD+ <=> trans-Dodec-2-enoyl-[acp] + NADH + H+ (R04724, EC 1.3.1.9). Catalysed by enoyl-[acyl-carrier protein] reductase I: fabI; enoyl-[acyl-carrier protein] reductase II: LV478_16090. Alternatively: Dodecanoyl-[acyl-carrier protein] + NADP+ <=> trans-Dodec-2-enoyl-[acp] + NADPH + H+ (R04725, EC 1.3.1.10). Catalysed by enoyl-[acyl-carrier protein] reductase I: fabI.
(21) Dodecanoyl-[acyl-carrier protein] + Malonyl-[acyl-carrier protein] <=> 3-Oxotetradecanoyl-[acp]. Dodecanoyl-[acyl-carrier protein] + Malonyl-[acyl-carrier protein] <=> 3-Oxotetradecanoyl-[acp] + CO2 + Acyl-carrier protein (R04726, EC 2.3.1.179). Catalysed by 3-oxoacyl-[acyl-carrier-protein] synthase II: fabF.
(22) 3-Oxotetradecanoyl-[acp] <=> (3R)-3-Hydroxytetradecanoyl-[acyl-carrier protein]. (3R)-3-Hydroxytetradecanoyl-[acyl-carrier protein] + NADP+ <=> 3-Oxotetradecanoyl-[acp] + NADPH + H+ (R04566, EC 1.1.1.100). Catalysed by 3-oxoacyl-[acyl-carrier protein] reductase: LV478_02560, fabG, LV478_12545, LV478_15695.
(23) (3R)-3-Hydroxytetradecanoyl-[acyl-carrier protein] <=> trans-Tetradec-2-enoyl-[acp]. (3R)-3-Hydroxytetradecanoyl-[acyl-carrier protein] <=> trans-Tetradec-2-enoyl-[acp] + H2O (R04568, EC 4.2.1.59). Catalysed by 3-hydroxyacyl-[acyl-carrier-protein] dehydratase: fabZ.
(24) trans-Tetradec-2-enoyl-[acp] <=> Tetradecanoyl-[acp]. Tetradecanoyl-[acp] + NAD+ <=> trans-Tetradec-2-enoyl-[acp] + NADH + H+ (R04966, EC 1.3.1.9). Catalysed by enoyl-[acyl-carrier protein] reductase I: fabI; enoyl-[acyl-carrier protein] reductase II: LV478_16090. Alternatively: Tetradecanoyl-[acp] + NADP+ <=> trans-Tetradec-2-enoyl-[acp] + NADPH + H+ (R04967, EC 1.3.1.10). Catalysed by enoyl-[acyl-carrier protein] reductase I: fabI.
(25) Tetradecanoyl-[acp] + Malonyl-[acyl-carrier protein] <=> 3-Oxohexadecanoyl-[acp]. Tetradecanoyl-[acp] + Malonyl-[acyl-carrier protein] <=> 3-Oxohexadecanoyl-[acp] + CO2 + Acyl-carrier protein (R04968, EC 2.3.1.179). Catalysed by 3-oxoacyl-[acyl-carrier-protein] synthase II: fabF.
(26) 3-Oxohexadecanoyl-[acp] <=> (3R)-3-Hydroxypalmitoyl-[acyl-carrier protein]. (3R)-3-Hydroxypalmitoyl-[acyl-carrier protein] + NADP+ <=> 3-Oxohexadecanoyl-[acp] + NADPH + H+ (R04543, EC 1.1.1.100). Catalysed by 3-oxoacyl-[acyl-carrier protein] reductase: LV478_02560, fabG, LV478_12545, LV478_15695.
(27) (3R)-3-Hydroxypalmitoyl-[acyl-carrier protein] <=> trans-Hexadec-2-enoyl-[acp]. (3R)-3-Hydroxypalmitoyl-[acyl-carrier protein] <=> trans-Hexadec-2-enoyl-[acp] + H2O (R04544, EC 4.2.1.59). Catalysed by 3-hydroxyacyl-[acyl-carrier-protein] dehydratase: fabZ.
(28) trans-Hexadec-2-enoyl-[acp] <=> Hexadecanoyl-[acp]. Hexadecanoyl-[acp] + NAD+ <=> trans-Hexadec-2-enoyl-[acp] + NADH + H+ (R04969, EC 1.3.1.9). Catalysed by enoyl-[acyl-carrier protein] reductase I: fabI; enoyl-[acyl-carrier protein] reductase II: LV478_16090. Alternatively: Hexadecanoyl-[acp] + NADP+ <=> trans-Hexadec-2-enoyl-[acp] + NADPH + H+ (R04970, EC 1.3.1.10). Catalysed by enoyl-[acyl-carrier protein] reductase I: fabI.

Citrate cycle (TCA cycle, Krebs cycle) (module M00009, complete in this genome)
(1) Acetyl-CoA + Oxaloacetate <=> Citrate. Citrate + CoA <=> Acetyl-CoA + H2O + Oxaloacetate (R00351, EC 2.3.3.1). Catalysed by citrate synthase: gltA (LV478_15515).
(2) Citrate <=> Isocitrate. Citrate <=> cis-Aconitate + H2O (R01325, EC 4.2.1.3). Catalysed by aconitate hydratase: acnA (LV478_06115). Then: Isocitrate <=> cis-Aconitate + H2O (R01900, EC 4.2.1.3). Catalysed by aconitate hydratase: acnA. Alternatively: Citrate <=> Isocitrate (R01324, EC 4.2.1.3). Catalysed by aconitate hydratase: acnA.
(3) Isocitrate <=> 2-Oxoglutarate. Isocitrate + NADP+ <=> Oxalosuccinate + NADPH + H+ (R01899, EC 1.1.1.42). Catalysed by isocitrate dehydrogenase: LV478_04750. Then: Oxalosuccinate <=> 2-Oxoglutarate + CO2 (R00268, EC 1.1.1.42). Catalysed by isocitrate dehydrogenase: LV478_04750. Alternatively: Isocitrate + NADP+ <=> 2-Oxoglutarate + CO2 + NADPH + H+ (R00267, EC 1.1.1.42). Catalysed by isocitrate dehydrogenase: LV478_04750. Alternatively: Isocitrate + NAD+ <=> 2-Oxoglutarate + CO2 + NADH + H+ (R00709, EC 1.1.1.41). Catalysed by isocitrate dehydrogenase (NAD+): LV478_09170.
(4) 2-Oxoglutarate + Enzyme N6-(lipoyl)lysine => [Dihydrolipoyllysine-residue succinyltransferase] S-succinyldihydrolipoyllysine. 2-Oxoglutarate + Thiamin diphosphate <=> 3-Carboxy-1-hydroxypropyl-ThPP + CO2 (R00621, EC 1.2.4.2). Catalysed by 2-oxoglutarate dehydrogenase E1 component: LV478_06355. Then: 3-Carboxy-1-hydroxypropyl-ThPP + Enzyme N6-(lipoyl)lysine <=> [Dihydrolipoyllysine-residue succinyltransferase] S-succinyldihydrolipoyllysine + Thiamin diphosphate (R03316, EC 1.2.4.2). Catalysed by 2-oxoglutarate dehydrogenase E1 component: LV478_06355. Alternatively: 2-Oxoglutarate + Enzyme N6-(lipoyl)lysine <=> [Dihydrolipoyllysine-residue succinyltransferase] S-succinyldihydrolipoyllysine + CO2 (R01700, EC 1.2.4.2). Catalysed by 2-oxoglutarate dehydrogenase E1 component: LV478_06355.
(5) [Dihydrolipoyllysine-residue succinyltransferase] S-succinyldihydrolipoyllysine => Succinyl-CoA + Enzyme N6-(dihydrolipoyl)lysine. Succinyl-CoA + Enzyme N6-(dihydrolipoyl)lysine <=> CoA + [Dihydrolipoyllysine-residue succinyltransferase] S-succinyldihydrolipoyllysine (R02570, EC 2.3.1.61). Catalysed by 2-oxoglutarate dehydrogenase E2 component (dihydrolipoamide succinyltransferase): odhB (LV478_06360).
(6) Enzyme N6-(dihydrolipoyl)lysine <=> Enzyme N6-(lipoyl)lysine. Enzyme N6-(dihydrolipoyl)lysine + NAD+ <=> Enzyme N6-(lipoyl)lysine + NADH + H+ (R07618, EC 1.8.1.4). Catalysed by dihydrolipoyl dehydrogenase: lpdA (LV478_06365), lpdA (LV478_15140).
(7) Succinyl-CoA <=> Succinate. ATP + Succinate + CoA <=> ADP + Orthophosphate + Succinyl-CoA (R00405, EC 6.2.1.5). Catalysed by succinyl-CoA synthetase alpha subunit: sucD (LV478_10405); succinyl-CoA synthetase beta subunit: sucC (LV478_10410). Alternatively: Succinyl-CoA + Acetate <=> Acetyl-CoA + Succinate (R10343, EC 2.8.3.18). Catalysed by succinyl-CoA:acetate CoA-transferase: LV478_15535.
(8) Succinate <=> Fumarate. Quinone + Succinate <=> Hydroquinone + Fumarate (R02164, EC 1.3.5.1). Catalysed by succinate dehydrogenase flavoprotein subunit: sdhA (LV478_06305); succinate dehydrogenase iron-sulfur subunit: LV478_06300; succinate dehydrogenase cytochrome b subunit: sdhC (LV478_06315); succinate dehydrogenase membrane anchor subunit: sdhD (LV478_06310).
(9) Fumarate <=> (S)-Malate. (S)-Malate <=> Fumarate + H2O (R01082, EC 4.2.1.2). Catalysed by fumarate hydratase, class I: LV478_06680; fumarate hydratase, class II: fumC (LV478_04990).
(10) (S)-Malate <=> Oxaloacetate. (S)-Malate + Quinone <=> Oxaloacetate + Hydroquinone (R00361, EC 1.1.5.4). Catalysed by malate dehydrogenase (quinone): LV478_08485.

Pentose phosphate pathway (Pentose phosphate cycle) (module M00004, complete in this genome)
(1) beta-D-Glucose 6-phosphate <=> D-Glucono-1,5-lactone 6-phosphate. beta-D-Glucose 6-phosphate + NADP+ <=> D-Glucono-1,5-lactone 6-phosphate + NADPH + H+ (R02736, EC 1.1.1.363, 1.1.1.49). Catalysed by glucose-6-phosphate 1-dehydrogenase: zwf (LV478_02580), zwf (LV478_06325), zwf (LV478_06815), zwf (LV478_16585). Alternatively: beta-D-Glucose 6-phosphate + NAD+ <=> D-Glucono-1,5-lactone 6-phosphate + NADH + H+ (R10907, EC 1.1.1.363). Catalysed by glucose-6-phosphate 1-dehydrogenase: zwf.
(2) D-Glucono-1,5-lactone 6-phosphate <=> 6-Phospho-D-gluconate. D-Glucono-1,5-lactone 6-phosphate + H2O <=> 6-Phospho-D-gluconate (R02035, EC 3.1.1.31). Catalysed by 6-phosphogluconolactonase: pgl (LV478_02570), pgl (LV478_06830); 6-phosphogluconolactonase: LV478_16105.
(3) 6-Phospho-D-gluconate <=> D-Ribulose 5-phosphate. 6-Phospho-D-gluconate + NADP+ <=> D-Ribulose 5-phosphate + CO2 + NADPH + H+ (R01528, EC 1.1.1.44). Catalysed by 6-phosphogluconate dehydrogenase: gnd (LV478_02585), gnd (LV478_06810). Alternatively: 6-Phospho-D-gluconate + NAD+ <=> D-Ribulose 5-phosphate + CO2 + NADH + H+ (R10221, EC 1.1.1.343). Catalysed by 6-phosphogluconate dehydrogenase: gnd.
(4) D-Ribulose 5-phosphate <=> D-Xylulose 5-phosphate (R01529, EC 5.1.3.1). Catalysed by ribulose-phosphate 3-epimerase: rpe (LV478_07595).
(5) From the product of step 3: D-Ribulose 5-phosphate <=> D-Ribose 5-phosphate. D-Ribose 5-phosphate <=> D-Ribulose 5-phosphate (R01056, EC 5.3.1.6). Catalysed by ribose 5-phosphate isomerase A: rpiA (LV478_02565), rpiA (LV478_06835).
(6) D-Ribose 5-phosphate + D-Xylulose 5-phosphate <=> Sedoheptulose 7-phosphate + D-Glyceraldehyde 3-phosphate. Sedoheptulose 7-phosphate + D-Glyceraldehyde 3-phosphate <=> D-Ribose 5-phosphate + D-Xylulose 5-phosphate (R01641, EC 2.2.1.1). Catalysed by transketolase: tkt (LV478_02595), tkt (LV478_06800), LV478_07965.
(7) Sedoheptulose 7-phosphate + D-Glyceraldehyde 3-phosphate <=> D-Erythrose 4-phosphate + D-Fructose 6-phosphate (R08575, EC 2.2.1.2). Catalysed by transaldolase / glucose-6-phosphate isomerase: LV478_02590, LV478_06805.
(8) D-Erythrose 4-phosphate + D-Xylulose 5-phosphate <=> D-Fructose 6-phosphate + D-Glyceraldehyde 3-phosphate. D-Fructose 6-phosphate + D-Glyceraldehyde 3-phosphate <=> D-Erythrose 4-phosphate + D-Xylulose 5-phosphate (R01067, EC 2.2.1.1). Catalysed by transketolase: tkt, LV478_07965.
(9) D-Fructose 6-phosphate <=> alpha-D-Glucose 6-phosphate. alpha-D-Glucose 6-phosphate <=> D-Fructose 6-phosphate (R13199, EC 5.3.1.9). Catalysed by transaldolase / glucose-6-phosphate isomerase: LV478_02590, LV478_06805.
(10) alpha-D-Glucose 6-phosphate <=> beta-D-Glucose 6-phosphate (R02739, EC 5.3.1.9). Catalysed by transaldolase / glucose-6-phosphate isomerase: LV478_02590, LV478_06805.

Valine/isoleucine biosynthesis, pyruvate => valine / 2-oxobutanoate => isoleucine (module M00019, complete in this genome)
(1) Pyruvate <=> (S)-2-Acetolactate. (S)-2-Acetolactate + CO2 <=> 2 Pyruvate (R00226, EC 2.2.1.6). Catalysed by acetolactate synthase I/II/III large subunit: alsS (LV478_03950), ilvB (LV478_05170); acetolactate synthase I/III small subunit: ilvN (LV478_05165).
(2) (S)-2-Acetolactate <=> 3-Hydroxy-3-methyl-2-oxobutanoic acid (R05071, EC 1.1.1.86). Catalysed by ketol-acid reductoisomerase: ilvC (LV478_05160).
(3) 3-Hydroxy-3-methyl-2-oxobutanoic acid => (R)-2,3-Dihydroxy-3-methylbutanoate. (R)-2,3-Dihydroxy-3-methylbutanoate + NADP+ <=> 3-Hydroxy-3-methyl-2-oxobutanoic acid + NADPH + H+ (R04440, EC 1.1.1.86). Catalysed by ketol-acid reductoisomerase: ilvC.
* Alternative to steps 2-3: (S)-2-Acetolactate => (R)-2,3-Dihydroxy-3-methylbutanoate. (R)-2,3-Dihydroxy-3-methylbutanoate + NADP+ <=> (S)-2-Acetolactate + NADPH + H+ (R04439, EC 1.1.1.86). Catalysed by ketol-acid reductoisomerase: ilvC.
(4) (R)-2,3-Dihydroxy-3-methylbutanoate <=> 3-Methyl-2-oxobutanoic acid. (R)-2,3-Dihydroxy-3-methylbutanoate <=> 3-Methyl-2-oxobutanoic acid + H2O (R04441, EC 4.2.1.9). Catalysed by dihydroxy-acid dehydratase: ilvD (LV478_07070).
(5) 3-Methyl-2-oxobutanoic acid <=> L-Valine. L-Valine + 2-Oxoglutarate <=> 3-Methyl-2-oxobutanoic acid + L-Glutamate (R01214, EC 2.6.1.42). Catalysed by branched-chain amino acid aminotransferase: LV478_06480.
(6) New starting compound: 2-Oxobutanoate <=> (S)-2-Aceto-2-hydroxybutanoate. Pyruvate + 2-Oxobutanoate <=> (S)-2-Aceto-2-hydroxybutanoate + CO2 (R08648, EC 2.2.1.6). Catalysed by acetolactate synthase I/II/III large subunit: alsS, ilvB; acetolactate synthase I/III small subunit: ilvN.
(7) (S)-2-Aceto-2-hydroxybutanoate <=> (R)-3-Hydroxy-3-methyl-2-oxopentanoate (R05069, EC 1.1.1.86). Catalysed by ketol-acid reductoisomerase: ilvC.
(8) (R)-3-Hydroxy-3-methyl-2-oxopentanoate => (R)-2,3-Dihydroxy-3-methylpentanoate. (R)-2,3-Dihydroxy-3-methylpentanoate + NADP+ <=> (R)-3-Hydroxy-3-methyl-2-oxopentanoate + NADPH + H+ (R05068, EC 1.1.1.86). Catalysed by ketol-acid reductoisomerase: ilvC.
(9) (R)-2,3-Dihydroxy-3-methylpentanoate <=> (S)-3-Methyl-2-oxopentanoic acid. (R)-2,3-Dihydroxy-3-methylpentanoate <=> (S)-3-Methyl-2-oxopentanoic acid + H2O (R05070, EC 4.2.1.9). Catalysed by dihydroxy-acid dehydratase: ilvD.
(10) (S)-3-Methyl-2-oxopentanoic acid <=> L-Isoleucine. L-Isoleucine + 2-Oxoglutarate <=> (S)-3-Methyl-2-oxopentanoic acid + L-Glutamate (R02199, EC 2.6.1.42). Catalysed by branched-chain amino acid aminotransferase: LV478_06480.

De novo purine biosynthesis, PRPP + glutamine => IMP (module M00048, complete in this genome)
(1) 5-Phospho-alpha-D-ribose 1-diphosphate + L-Glutamine <=> 5-Phosphoribosylamine. 5-Phosphoribosylamine + Diphosphate + L-Glutamate <=> L-Glutamine + 5-Phospho-alpha-D-ribose 1-diphosphate + H2O (R01072, EC 2.4.2.14). Catalysed by amidophosphoribosyltransferase: purF (LV478_06580).
(2) 5-Phosphoribosylamine <=> 5'-Phosphoribosylglycinamide. ATP + 5-Phosphoribosylamine + Glycine <=> ADP + Orthophosphate + 5'-Phosphoribosylglycinamide (R04144, EC 6.3.4.13). Catalysed by phosphoribosylamine---glycine ligase: purD (LV478_06545).
(3) 5'-Phosphoribosylglycinamide <=> 5'-Phosphoribosyl-N-formylglycinamide. 10-Formyltetrahydrofolate + 5'-Phosphoribosylglycinamide <=> Tetrahydrofolate + 5'-Phosphoribosyl-N-formylglycinamide (R04325, EC 2.1.2.2). Catalysed by phosphoribosylglycinamide formyltransferase 1: purN (LV478_09075).
(4) 5'-Phosphoribosyl-N-formylglycinamide <=> 2-(Formamido)-N1-(5'-phosphoribosyl)acetamidine. ATP + 5'-Phosphoribosyl-N-formylglycinamide + L-Glutamine + H2O <=> ADP + Orthophosphate + 2-(Formamido)-N1-(5'-phosphoribosyl)acetamidine + L-Glutamate (R04463, EC 6.3.5.3). Catalysed by phosphoribosylformylglycinamidine synthase subunit PurS: purS (LV478_15195); phosphoribosylformylglycinamidine synthase subunit PurQ / glutaminase: purQ (LV478_15205); phosphoribosylformylglycinamidine synthase subunit PurL: purL (LV478_15210).
(5) 2-(Formamido)-N1-(5'-phosphoribosyl)acetamidine <=> Aminoimidazole ribotide. ATP + 2-(Formamido)-N1-(5'-phosphoribosyl)acetamidine <=> ADP + Orthophosphate + Aminoimidazole ribotide (R04208, EC 6.3.3.1). Catalysed by phosphoribosylformylglycinamidine cyclo-ligase: purM (LV478_09080).
(6) Aminoimidazole ribotide <=> 5-Carboxyamino-1-(5-phospho-D-ribosyl)imidazole. ATP + Aminoimidazole ribotide + HCO3- <=> ADP + Orthophosphate + 5-Carboxyamino-1-(5-phospho-D-ribosyl)imidazole (R07404, EC 6.3.4.18). Catalysed by 5-(carboxyamino)imidazole ribonucleotide synthase: LV478_09210.
(7) 5-Carboxyamino-1-(5-phospho-D-ribosyl)imidazole <=> 1-(5-Phospho-D-ribosyl)-5-amino-4-imidazolecarboxylate (R07405, EC 5.4.99.18). Catalysed by 5-(carboxyamino)imidazole ribonucleotide mutase: purE (LV478_09215).
(8) 1-(5-Phospho-D-ribosyl)-5-amino-4-imidazolecarboxylate <=> 1-(5'-Phosphoribosyl)-5-amino-4-(N-succinocarboxamide)-imidazole. ATP + 1-(5-Phospho-D-ribosyl)-5-amino-4-imidazolecarboxylate + L-Aspartate <=> ADP + Orthophosphate + 1-(5'-Phosphoribosyl)-5-amino-4-(N-succinocarboxamide)-imidazole (R04591, EC 6.3.2.6). Catalysed by phosphoribosylaminoimidazole-succinocarboxamide synthase: LV478_15190.
(9) 1-(5'-Phosphoribosyl)-5-amino-4-(N-succinocarboxamide)-imidazole <=> 1-(5'-Phosphoribosyl)-5-amino-4-imidazolecarboxamide. 1-(5'-Phosphoribosyl)-5-amino-4-(N-succinocarboxamide)-imidazole <=> Fumarate + 1-(5'-Phosphoribosyl)-5-amino-4-imidazolecarboxamide (R04559, EC 4.3.2.2). Catalysed by adenylosuccinate lyase: purB (LV478_15180).
(10) 1-(5'-Phosphoribosyl)-5-amino-4-imidazolecarboxamide <=> 1-(5'-Phosphoribosyl)-5-formamido-4-imidazolecarboxamide. 10-Formyltetrahydrofolate + 1-(5'-Phosphoribosyl)-5-amino-4-imidazolecarboxamide <=> Tetrahydrofolate + 1-(5'-Phosphoribosyl)-5-formamido-4-imidazolecarboxamide (R04560, EC 2.1.2.3). Catalysed by phosphoribosylaminoimidazolecarboxamide formyltransferase / IMP cyclohydrolase: purH (LV478_05540).
(11) 1-(5'-Phosphoribosyl)-5-formamido-4-imidazolecarboxamide <=> IMP. IMP + H2O <=> 1-(5'-Phosphoribosyl)-5-formamido-4-imidazolecarboxamide (R01127, EC 3.5.4.10). Catalysed by phosphoribosylaminoimidazolecarboxamide formyltransferase / IMP cyclohydrolase: purH.

Histidine biosynthesis, PRPP => histidine (module M00026, complete in this genome)
(1) 5-Phospho-alpha-D-ribose 1-diphosphate <=> 1-(5-Phospho-D-ribosyl)-ATP. 1-(5-Phospho-D-ribosyl)-ATP + Diphosphate <=> ATP + 5-Phospho-alpha-D-ribose 1-diphosphate (R01071, EC 2.4.2.17). Catalysed by ATP phosphoribosyltransferase: hisG (LV478_03520); ATP phosphoribosyltransferase regulatory subunit: LV478_08140.
(2) 1-(5-Phospho-D-ribosyl)-ATP <=> Phosphoribosyl-AMP. 1-(5-Phospho-D-ribosyl)-ATP + H2O <=> Phosphoribosyl-AMP + Diphosphate (R04035, EC 3.6.1.31). Catalysed by phosphoribosyl-ATP pyrophosphohydrolase: LV478_03240.
(3) Phosphoribosyl-AMP <=> 5-(5-Phospho-D-ribosylaminoformimino)-1-(5-phosphoribosyl)-imidazole-4-carboxamide. Phosphoribosyl-AMP + H2O <=> 5-(5-Phospho-D-ribosylaminoformimino)-1-(5-phosphoribosyl)-imidazole-4-carboxamide (R04037, EC 3.5.4.19). Catalysed by phosphoribosyl-AMP cyclohydrolase: hisI (LV478_15735).
(4) 5-(5-Phospho-D-ribosylaminoformimino)-1-(5-phosphoribosyl)-imidazole-4-carboxamide <=> N-(5'-Phospho-D-1'-ribulosylformimino)-5-amino-1-(5''-phospho-D-ribosyl)-4-imidazolecarboxamide (R04640, EC 5.3.1.16). Catalysed by phosphoribosylformimino-5-aminoimidazole carboxamide ribotide isomerase: hisA (LV478_03230).
(5) N-(5'-Phospho-D-1'-ribulosylformimino)-5-amino-1-(5''-phospho-D-ribosyl)-4-imidazolecarboxamide <=> D-erythro-1-(Imidazol-4-yl)glycerol 3-phosphate. N-(5'-Phospho-D-1'-ribulosylformimino)-5-amino-1-(5''-phospho-D-ribosyl)-4-imidazolecarboxamide + L-Glutamine <=> D-erythro-1-(Imidazol-4-yl)glycerol 3-phosphate + 1-(5'-Phosphoribosyl)-5-amino-4-imidazolecarboxamide + L-Glutamate (R04558, EC 4.3.2.10). Catalysed by imidazole glycerol-phosphate synthase subunit HisF: hisF (LV478_03235); imidazole glycerol-phosphate synthase subunit HisH: hisH (LV478_03225).
(6) D-erythro-1-(Imidazol-4-yl)glycerol 3-phosphate <=> 3-(Imidazol-4-yl)-2-oxopropyl phosphate. D-erythro-1-(Imidazol-4-yl)glycerol 3-phosphate <=> 3-(Imidazol-4-yl)-2-oxopropyl phosphate + H2O (R03457, EC 4.2.1.19). Catalysed by imidazoleglycerol-phosphate dehydratase: hisB (LV478_03215).
(7) 3-(Imidazol-4-yl)-2-oxopropyl phosphate <=> L-Histidinol phosphate. L-Histidinol phosphate + 2-Oxoglutarate <=> 3-(Imidazol-4-yl)-2-oxopropyl phosphate + L-Glutamate (R03243, EC 2.6.1.9). Catalysed by histidinol-phosphate aminotransferase: hisC (LV478_06785).
(8) L-Histidinol phosphate <=> L-Histidinol. L-Histidinol phosphate + H2O <=> L-Histidinol + Orthophosphate (R03013, EC 3.1.3.15). Catalysed by histidinol-phosphatase: LV478_16265.
(9) L-Histidinol <=> L-Histidinal. L-Histidinol + NAD+ <=> L-Histidinal + NADH + H+ (R03012, EC 1.1.1.23). Catalysed by histidinol dehydrogenase: hisD (LV478_03525).
(10) L-Histidinal <=> L-Histidine. L-Histidinal + H2O + NAD+ <=> L-Histidine + NADH + H+ (R01163, EC 1.1.1.23). Catalysed by histidinol dehydrogenase: hisD.

Lysine biosynthesis, succinyl-DAP pathway, aspartate => lysine (module M00016, complete in this genome)
(1) L-Aspartate <=> 4-Phospho-L-aspartate. ATP + L-Aspartate <=> ADP + 4-Phospho-L-aspartate (R00480, EC 2.7.2.4). Catalysed by aspartate kinase: LV478_16095.
(2) 4-Phospho-L-aspartate <=> L-Aspartate 4-semialdehyde. L-Aspartate 4-semialdehyde + Orthophosphate + NADP+ <=> 4-Phospho-L-aspartate + NADPH + H+ (R02291, EC 1.2.1.11). Catalysed by aspartate-semialdehyde dehydrogenase: LV478_06320.
(3) L-Aspartate 4-semialdehyde <=> (2S,4S)-4-Hydroxy-2,3,4,5-tetrahydrodipicolinate. L-Aspartate 4-semialdehyde + Pyruvate <=> (2S,4S)-4-Hydroxy-2,3,4,5-tetrahydrodipicolinate + H2O (R10147, EC 4.3.3.7). Catalysed by 4-hydroxy-tetrahydrodipicolinate synthase: dapA (LV478_16245).
(4) (2S,4S)-4-Hydroxy-2,3,4,5-tetrahydrodipicolinate <=> 2,3,4,5-Tetrahydrodipicolinate. 2,3,4,5-Tetrahydrodipicolinate + NAD+ + H2O <=> (2S,4S)-4-Hydroxy-2,3,4,5-tetrahydrodipicolinate + NADH + H+ (R04198, EC 1.17.1.8). Catalysed by 4-hydroxy-tetrahydrodipicolinate reductase: dapB (LV478_05720). Alternatively: 2,3,4,5-Tetrahydrodipicolinate + NADP+ + H2O <=> (2S,4S)-4-Hydroxy-2,3,4,5-tetrahydrodipicolinate + NADPH + H+ (R04199, EC 1.17.1.8). Catalysed by 4-hydroxy-tetrahydrodipicolinate reductase: dapB.
(5) 2,3,4,5-Tetrahydrodipicolinate <=> N-Succinyl-2-L-amino-6-oxoheptanedioate. Succinyl-CoA + 2,3,4,5-Tetrahydrodipicolinate + H2O <=> CoA + N-Succinyl-2-L-amino-6-oxoheptanedioate (R04365, EC 2.3.1.117). Catalysed by 2,3,4,5-tetrahydropyridine-2,6-dicarboxylate N-succinyltransferase: dapD (LV478_08630).
(6) N-Succinyl-2-L-amino-6-oxoheptanedioate <=> N-Succinyl-LL-2,6-diaminoheptanedioate. N-Succinyl-LL-2,6-diaminoheptanedioate + 2-Oxoglutarate <=> N-Succinyl-2-L-amino-6-oxoheptanedioate + L-Glutamate (R04475, EC 2.6.1.17). Catalysed by acetylornithine/N-succinyldiaminopimelate aminotransferase: LV478_03405; N-succinyldiaminopimelate aminotransferase: LV478_07015.
(7) N-Succinyl-LL-2,6-diaminoheptanedioate <=> LL-2,6-Diaminoheptanedioate. N-Succinyl-LL-2,6-diaminoheptanedioate + H2O <=> Succinate + LL-2,6-Diaminoheptanedioate (R02734, EC 3.5.1.18). Catalysed by succinyl-diaminopimelate desuccinylase: dapE (LV478_08635).
(8) LL-2,6-Diaminoheptanedioate <=> meso-2,6-Diaminoheptanedioate (R02735, EC 5.1.1.7). Catalysed by diaminopimelate epimerase: dapF (LV478_07940).
(9) meso-2,6-Diaminoheptanedioate <=> L-Lysine. meso-2,6-Diaminoheptanedioate <=> L-Lysine + CO2 (R00451, EC 4.1.1.20). Catalysed by diaminopimelate decarboxylase: lysA (LV478_10310).

Cobalamin biosynthesis, cobyrinate a,c-diamide => cobalamin (module M00122, complete in this genome)
(1) Cob(II)yrinate a,c diamide <=> Adenosyl cobyrinate a,c diamide. 2 ATP + 2 Cob(II)yrinate a,c diamide + [Reduced NADPH---hemoprotein reductase] <=> 2 Triphosphate + 2 Adenosyl cobyrinate a,c diamide + [Oxidized NADPH---hemoprotein reductase] (R12184, EC 2.5.1.17). Catalysed by cob(I)alamin adenosyltransferase: LV478_17335; cob(I)alamin adenosyltransferase: cobO (LV478_18300).
(2) Adenosyl cobyrinate a,c diamide <=> Adenosyl cobyrinate hexaamide. Adenosyl cobyrinate a,c diamide + 4 L-Glutamine + 4 ATP + 4 H2O <=> Adenosyl cobyrinate hexaamide + 4 L-Glutamate + 4 Orthophosphate + 4 ADP (R05225, EC 6.3.5.10). Catalysed by adenosylcobyric acid synthase: LV478_18295.
(3) Adenosyl cobyrinate hexaamide <=> Adenosyl cobinamide. ATP + Adenosyl cobyrinate hexaamide + (R)-1-Aminopropan-2-ol <=> ADP + Orthophosphate + Adenosyl cobinamide (R07302, EC 6.3.1.10). Catalysed by adenosylcobinamide-phosphate synthase: cbiB (LV478_18290).
(4) Adenosyl cobinamide <=> Adenosyl cobinamide phosphate. Adenosyl cobinamide + ATP <=> Adenosyl cobinamide phosphate + ADP (R05221, EC 2.7.1.156). Catalysed by adenosylcobinamide kinase / adenosylcobinamide-phosphate guanylyltransferase: cobU (LV478_18305). Alternatively: Adenosyl cobinamide + GTP <=> Adenosyl cobinamide phosphate + GDP (R06558, EC 2.7.1.156). Catalysed by adenosylcobinamide kinase / adenosylcobinamide-phosphate guanylyltransferase: cobU.
* Alternative to steps 3-4: Adenosyl cobyrinate hexaamide <=> Adenosyl cobinamide phosphate. Adenosyl cobyrinate hexaamide + D-1-Aminopropan-2-ol O-phosphate + ATP <=> Adenosyl cobinamide phosphate + ADP + Orthophosphate (R06529, EC 6.3.1.10). Catalysed by adenosylcobinamide-phosphate synthase: cbiB.
(5) Adenosyl cobinamide phosphate <=> Adenosine-GDP-cobinamide. Adenosyl cobinamide phosphate + GTP <=> Adenosine-GDP-cobinamide + Diphosphate (R05222, EC 2.7.7.62). Catalysed by adenosylcobinamide kinase / adenosylcobinamide-phosphate guanylyltransferase: cobU.
(6) New starting compound: Dimethylbenzimidazole <=> N1-(5-Phospho-alpha-D-ribosyl)-5,6-dimethylbenzimidazole. Nicotinate D-ribonucleotide + Dimethylbenzimidazole <=> Nicotinate + N1-(5-Phospho-alpha-D-ribosyl)-5,6-dimethylbenzimidazole + H+ (R04148, EC 2.4.2.21). Catalysed by nicotinate-nucleotide--dimethylbenzimidazole phosphoribosyltransferase: cobT (LV478_18310).
(7) N1-(5-Phospho-alpha-D-ribosyl)-5,6-dimethylbenzimidazole <=> alpha-Ribazole. N1-(5-Phospho-alpha-D-ribosyl)-5,6-dimethylbenzimidazole + H2O <=> alpha-Ribazole + Orthophosphate (R04594, EC 3.1.3.73). Catalysed by alpha-ribazole phosphatase: LV478_05890, LV478_18320.
(8) Adenosine-GDP-cobinamide + alpha-Ribazole <=> Cobamide coenzyme. Cobamide coenzyme + GMP <=> Adenosine-GDP-cobinamide + alpha-Ribazole (R05223, EC 2.7.8.26). Catalysed by adenosylcobinamide-GDP ribazoletransferase: cobS (LV478_18315).

Pimeloyl-ACP biosynthesis, BioC-BioH pathway, malonyl-ACP => pimeloyl-ACP (module M00572, complete in this genome)
(1) Malonyl-[acyl-carrier protein] <=> Malonyl-[acp] methyl ester. S-Adenosyl-L-methionine + Malonyl-[acyl-carrier protein] <=> S-Adenosyl-L-homocysteine + Malonyl-[acp] methyl ester (R09543, EC 2.1.1.197). Catalysed by malonyl-CoA O-methyltransferase: bioD (LV478_16030).
(2) Malonyl-[acp] methyl ester <=> 3-Ketoglutaryl-[acp] methyl ester. Malonyl-[acp] methyl ester + Malonyl-[acyl-carrier protein] <=> 3-Ketoglutaryl-[acp] methyl ester + CO2 + Acyl-carrier protein (R10115, EC 2.3.1.179). Catalysed by 3-oxoacyl-[acyl-carrier-protein] synthase II: fabF.
(3) 3-Ketoglutaryl-[acp] methyl ester <=> 3-Hydroxyglutaryl-[acp] methyl ester. 3-Ketoglutaryl-[acp] methyl ester + NADPH + H+ <=> 3-Hydroxyglutaryl-[acp] methyl ester + NADP+ (R10116, EC 1.1.1.100). Catalysed by 3-oxoacyl-[acyl-carrier protein] reductase: LV478_02560, fabG, LV478_12545, LV478_15695.
(4) 3-Hydroxyglutaryl-[acp] methyl ester <=> Enoylglutaryl-[acp] methyl ester. 3-Hydroxyglutaryl-[acp] methyl ester <=> Enoylglutaryl-[acp] methyl ester + H2O (R10117, EC 4.2.1.59). Catalysed by 3-hydroxyacyl-[acyl-carrier-protein] dehydratase: fabZ.
(5) Enoylglutaryl-[acp] methyl ester <=> Glutaryl-[acp] methyl ester. Enoylglutaryl-[acp] methyl ester + NADPH + H+ <=> Glutaryl-[acp] methyl ester + NADP+ (R10118, EC 1.3.1.10). Catalysed by enoyl-[acyl-carrier protein] reductase I: fabI.
(6) Glutaryl-[acp] methyl ester <=> 3-Ketopimeloyl-[acp] methyl ester. Glutaryl-[acp] methyl ester + Malonyl-[acyl-carrier protein] <=> 3-Ketopimeloyl-[acp] methyl ester + CO2 + Acyl-carrier protein (R10119, EC 2.3.1.179). Catalysed by 3-oxoacyl-[acyl-carrier-protein] synthase II: fabF.
(7) 3-Ketopimeloyl-[acp] methyl ester <=> 3-Hydroxypimeloyl-[acp] methyl ester. 3-Ketopimeloyl-[acp] methyl ester + NADPH + H+ <=> 3-Hydroxypimeloyl-[acp] methyl ester + NADP+ (R10120, EC 1.1.1.100). Catalysed by 3-oxoacyl-[acyl-carrier protein] reductase: LV478_02560, fabG, LV478_12545, LV478_15695.
(8) 3-Hydroxypimeloyl-[acp] methyl ester <=> Enoylpimeloyl-[acp] methyl ester. 3-Hydroxypimeloyl-[acp] methyl ester <=> Enoylpimeloyl-[acp] methyl ester + H2O (R10121, EC 4.2.1.59). Catalysed by 3-hydroxyacyl-[acyl-carrier-protein] dehydratase: fabZ.
(9) Enoylpimeloyl-[acp] methyl ester <=> Pimeloyl-[acyl-carrier protein] methyl ester. Enoylpimeloyl-[acp] methyl ester + NADPH + H+ <=> Pimeloyl-[acyl-carrier protein] methyl ester + NADP+ (R10122, EC 1.3.1.10). Catalysed by enoyl-[acyl-carrier protein] reductase I: fabI.
